Hyphomicrobium-nitrativorans (paromita98/RECONSTRUCTION-OF-GENOME-SCALE-METABOLIC-MODEL): Bifidobacterium shunt
Organism: Hyphomicrobium nitrativorans
34 reactions and 9 genes.

1. ATP:D-glucose 6-phosphotransferase, EC 2.7.1.1, 2.7.1.2
   D-Glucose + ATP -> H+ + ADP + D-glucose-6-phosphate  (cytosol)
   KEGG R00299; MetaNetX MNXR100612

2. D-glucose-6-phosphate aldose-ketose-isomerase, EC 5.3.1.9
   D-glucose-6-phosphate <-> D-fructose-6-phosphate  (cytosol)
   KEGG R00771; MetaNetX MNXR106678

3. D-Fructose 6-phosphate:D-glyceraldehyde-3-phosphate glycolaldehyde transferase, EC 2.2.1.1
   D-fructose-6-phosphate + Glyceraldehyde3-phosphate <-> D-Xylulose5-phosphate + D-Erythrose4-phosphate  (cytosol)
   Genes: NC_022997_1_2320607_2318691
   KEGG R01067; MetaNetX MNXR106812

4. D-Ribulose-5-phosphate 3-epimerase, EC 5.1.3.1
   D-Ribulose5-phosphate <-> D-Xylulose5-phosphate  (cytosol)
   Genes: NC_022997_1_1239044_1238439
   KEGG R01529; MetaNetX MNXR104083

5. Sedoheptulose-7-phosphate:D-glyceraldehyde-3-phosphate glycolaldehyde transferase, EC 2.2.1.1
   Glyceraldehyde3-phosphate + Sedoheptulose7-phosphate <-> ribose-5-phosphate + D-Xylulose5-phosphate  (cytosol)
   Genes: NC_022997_1_2320607_2318691
   MetaNetX MNXR107105

6. D-ribose-5-phosphate aldose-ketose-isomerase, EC 5.3.1.6
   ribose-5-phosphate <-> D-Ribulose5-phosphate  (cytosol)
   Genes: NC_022997_1_2130345_2131013
   MetaNetX MNXR106809

7. D-ribose-5-phosphate aldose-ketose-isomerase, EC 5.3.1.6
   alpha-D-Ribose 5-phosphate <-> D-Ribulose5-phosphate  (cytosol)
   Genes: NC_022997_1_2130345_2131013

8. sedoheptulose-7-phosphate:D-glyceraldehyde-3-phosphate glycolaldehydetransferase, EC 2.2.1.1
   ribose-5-phosphate + Aminofructose 6-phosphate <-> Sedoheptulose7-phosphate + Iminoerythrose 4-phosphate  (cytosol)
   Genes: NC_022997_1_2320607_2318691
   MetaNetX MNXR110376

9. sedoheptulose-7-phosphate:D-glyceraldehyde-3-phosphate glyceronetransferase, EC 2.2.1.2
   Glyceraldehyde3-phosphate + Sedoheptulose7-phosphate <-> D-fructose-6-phosphate + D-Erythrose4-phosphate  (cytosol)
   Genes: NC_022997_1_514065_513415
   KEGG R08575; MetaNetX MNXR112107

10. beta-D-Glucose 6-phosphate ketol-isomerase, EC 5.3.1.9
   beta-D-Glucose 6-phosphate <-> D-fructose-6-phosphate  (cytosol)

11. beta-D-Fructose 6-phosphate:D-glyceraldehyde-3-phosphate glycolaldehyde transferase, EC 2.2.1.1
   Glyceraldehyde3-phosphate + 6-O-phosphonato-beta-D-fructofuranose <-> D-Xylulose5-phosphate + D-Erythrose4-phosphate  (cytosol)
   Genes: NC_022997_1_2320607_2318691

12. D-xylulose-5-phosphate:thiamin diphosphate glycolaldehydetransferase, EC 2.2.1.1
   TPP + D-Xylulose5-phosphate <-> Glyceraldehyde3-phosphate + 2-(1,2-Dihydroxyethyl)-TPP  (cytosol)
   Genes: NC_022997_1_2320607_2318691
   KEGG R06861; MetaNetX MNXR110598

13. D-Glyceraldehyde-3-phosphate:NAD+ oxidoreductase(phosphorylating), EC 1.2.1.12
   Phosphate + NAD + Glyceraldehyde3-phosphate <-> H+ + NADH + 1,3-Bisphospho-D-glycerate  (cytosol)
   Genes: NC_022997_1_1750877_1751878
   KEGG R01061; MetaNetX MNXR100040

14. ATP:3-phospho-D-glycerate 1-phosphotransferase, EC 2.7.2.3
   ATP + 3-Phosphoglycerate <-> ADP + 1,3-Bisphospho-D-glycerate  (cytosol)
   Genes: NC_022997_1_2318606_2317434
   KEGG R01512; MetaNetX MNXR102538

15. Sedoheptulose-7-phosphate:D-glyceraldehyde-3-phosphate glycolaldehyde transferase, EC 2.2.1.1
   Glyceraldehyde3-phosphate + Sedoheptulose7-phosphate <-> D-Xylulose5-phosphate + alpha-D-Ribose 5-phosphate  (cytosol)
   Genes: NC_022997_1_2320607_2318691

16. sedoheptulose-7-phosphate:D-glyceraldehyde-3-phosphate glycolaldehydetransferase, EC 2.2.1.1
   Aminofructose 6-phosphate + alpha-D-Ribose 5-phosphate <-> Sedoheptulose7-phosphate + Iminoerythrose 4-phosphate  (cytosol)
   Genes: NC_022997_1_2320607_2318691

17. D-Sedoheptulose-7-phosphate:thiamin diphosphate glycolaldehydetransferase, EC 2.2.1.1
   TPP + Sedoheptulose7-phosphate <-> ribose-5-phosphate + 2-(1,2-Dihydroxyethyl)-TPP  (cytosol)
   Genes: NC_022997_1_2320607_2318691
   MetaNetX MNXR110600

18. D-Sedoheptulose-7-phosphate:thiamin diphosphate glycolaldehydetransferase, EC 2.2.1.1
   TPP + Sedoheptulose7-phosphate <-> 2-(1,2-Dihydroxyethyl)-TPP + alpha-D-Ribose 5-phosphate  (cytosol)
   Genes: NC_022997_1_2320607_2318691

19. alpha-D-Glucose 6-phosphate ketol-isomerase, EC 5.3.1.9
   D-glucose-6-phosphate <-> beta-D-Glucose 6-phosphate  (cytosol)

20. 2-phospho-D-glycerate hydro-lyase (phosphoenolpyruvate-forming), EC 4.2.1.11
   2-Phospho-D-glycerate <-> H2O + Phosphoenolpyruvate  (cytosol)
   Genes: NC_022997_1_2272769_2274040
   KEGG R00658; MetaNetX MNXR97932

21. ATP:pyruvate 2-O-phosphotransferase, EC 2.7.1.40
   H+ + ADP + Phosphoenolpyruvate -> Pyruvate + ATP  (cytosol)
   Genes: NC_022997_1_3189055_3190452
   KEGG R00200; MetaNetX MNXR103371

22. GTP:pyruvate 2-O-phosphotransferase, EC 2.7.1.40
   H+ + Phosphoenolpyruvate + GDP -> Pyruvate + GTP  (cytosol)
   Genes: NC_022997_1_3189055_3190452
   KEGG R00430; MetaNetX MNXR100460

23. CTP:pyruvate 2-O-phosphotransferase, EC 2.7.1.40
   H+ + Phosphoenolpyruvate + CDP -> Pyruvate + CTP  (cytosol)
   Genes: NC_022997_1_3189055_3190452
   KEGG R00572; MetaNetX MNXR103373

24. UTP:pyruvate 2-O-phosphotransferase, EC 2.7.1.40
   H+ + UDP + Phosphoenolpyruvate -> Pyruvate + UTP  (cytosol)
   Genes: NC_022997_1_3189055_3190452
   KEGG R00659; MetaNetX MNXR103372

25. ITP:pyruvate 2-O-phosphotransferase, EC 2.7.1.40
   H+ + Phosphoenolpyruvate + IDP -> Pyruvate + ITP  (cytosol)
   Genes: NC_022997_1_3189055_3190452
   KEGG R00724; MetaNetX MNXR103374

26. dATP:pyruvate 2-O-phosphotransferase, EC 2.7.1.40
   H+ + Phosphoenolpyruvate + dADP -> Pyruvate + dATP  (cytosol)
   Genes: NC_022997_1_3189055_3190452
   KEGG R01138; MetaNetX MNXR97145

27. dGTP:pyruvate 2-O-phosphotransferase, EC 2.7.1.40
   H+ + Phosphoenolpyruvate + dGDP -> Pyruvate + dGTP  (cytosol)
   Genes: NC_022997_1_3189055_3190452
   KEGG R01858; MetaNetX MNXR95613

28. NTP:pyruvate O2-phosphotransferase, EC 2.7.1.40
   H+ + Phosphoenolpyruvate + NDP -> Pyruvate + NTP  (cytosol)
   Genes: NC_022997_1_3189055_3190452
   KEGG R02320; MetaNetX MNXR107441

29. 2-Phospho-D-glycerate 2,3-phosphomutase, EC 5.4.2.11, 3.1.3.13
   2-Phospho-D-glycerate <-> 3-Phosphoglycerate  (cytosol)
   Genes: NC_022997_1_428692_428093
   KEGG R01518; MetaNetX MNXR102547

30. ATP:beta-D-glucose 6-phosphotransferase, EC 2.7.1.1, 2.7.1.2
   ATP + beta-D-Glucose -> H+ + ADP + beta-D-Glucose 6-phosphate  (cytosol)
   KEGG R01600; MetaNetX MNXR107081

31. 3-Phospho-D-erythronate hydro-lyase, EC 4.2.1.11
   3-Phospho-D-erythronate <-> H2O + Phosphoenol-4-deoxy-3-tetrulosonate  (cytosol)
   Genes: NC_022997_1_2272769_2274040
   KEGG R04206; MetaNetX MNXR108733

32. ATP:alpha-D-glucose 6-phosphotransferase, EC 2.7.1.1, 2.7.1.2
   ATP + ALPHA-D-GLUCOSE -> H+ + ADP + 6-O-phosphonato-alpha-D-glucopyranose  (cytosol)

33. alpha-D-Glucose 6-phosphate ketol-isomerase, EC 5.3.1.9
   6-O-phosphonato-alpha-D-glucopyranose <-> 6-O-phosphonato-beta-D-fructofuranose  (cytosol)

34. Ribulose Phosphate 3 Epimerase, EC 5.1.3.1
   L-ribulose-5-phosphate <-> L-Xylulose 5-phosphate  (cytosol)
   Genes: NC_022997_1_1239044_1238439

Genes: NC_022997_1_3189055_3190452, NC_022997_1_2272769_2274040, NC_022997_1_2130345_2131013, NC_022997_1_1750877_1751878, NC_022997_1_2320607_2318691, NC_022997_1_2318606_2317434, NC_022997_1_428692_428093, NC_022997_1_1239044_1238439, NC_022997_1_514065_513415